AGORA2 Escherichia coli EC4422: Glycolysis/gluconeogenesis
Organism: Escherichia coli EC4422
38 reactions and 63 genes.

reaction | equation | compartment | EC | gene rule | PMID
6PHBG: 6-phospho-beta-glucosidase | Water + Salicin 6-phosphate -> 2-(Hydroxymethyl)phenol + D-Glucose 6-phosphate | cytosol | 3.2.1.86 | WP_000110348.1 or ECEC4422_RS06890 or WP_000078748.1 or WP_001301828.1 | -
G6PI: alpha-D-Glucose 6-phosphate ketol-isomerase | D-Glucose 6-phosphate <-> beta-D-glucose 6-phosphate | cytosol | 5.3.1.9 | ECEC4422_RS01250 or WP_000789986.1 | -
G6PI3: beta-D-Glucose 6-phosphate ketol-isomerase | beta-D-glucose 6-phosphate <-> D-Fructose 6-phosphate | cytosol | 5.3.1.9 | ECEC4422_RS01250 or WP_000789986.1 | -
PFK: Phosphofructokinase | ATP + D-Fructose 6-phosphate -> ADP + D-Fructose 1,6-bisphosphate + proton | cytosol | 2.7.1.11 | 1005528.3.2416_23.peg or 1005528.3.4879_22.peg | -
FBA: Fructose-Bisphosphate Aldolase | D-Fructose 1,6-bisphosphate <-> Dihydroxyacetone phosphate + Glyceraldehyde 3-phosphate | cytosol | 4.1.2.13 | 1005528.3.2868_4.peg or 1005528.3.3802_5.peg or 1005528.3.4377_5.peg | -
TPI: Triose-Phosphate Isomerase | Dihydroxyacetone phosphate <-> Glyceraldehyde 3-phosphate | cytosol | 5.3.1.1 | 1005528.3.4883_45.peg | -
GAPD: Glyceraldehyde-3-Phosphate Dehydrogenase | Glyceraldehyde 3-phosphate + Nicotinamide adenine dinucleotide + hydrogenphosphate <-> 3-Phospho-D-glyceroyl phosphate + proton + Nicotinamide adenine dinucleotide - reduced | cytosol | 1.2.1.12, 1.2.1.59 | - | -
ACYP: Acylphosphatase | 3-Phospho-D-glyceroyl phosphate + Water -> 3-Phospho-D-glycerate + proton + hydrogenphosphate | cytosol | 3.6.1.7 | ECEC4422_RS18435 | -
PGK: Phosphoglycerate Kinase | 3-Phospho-D-glycerate + ATP <-> 3-Phospho-D-glyceroyl phosphate + ADP | cytosol | 2.7.2.3 | 1005528.3.3803_30.peg | -
DPGM: Diphosphoglyceromutase | 3-Phospho-D-glyceroyl phosphate <-> 2,3-bisphosphonato-D-glycerate(5-) + proton | cytosol | 5.4.2.4 | ECEC4422_RS11135 or ECEC4422_RS11225 | -
PGM: Phosphoglycerate Mutase | D-Glycerate 2-phosphate <-> 3-Phospho-D-glycerate | cytosol | 5.4.2.1, 5.4.2.11, 5.4.2.12 | 1005528.3.1017_33.peg or 1005528.3.204_33.peg or 1005528.3.4528_34.peg | -
FBP: Fructose-Bisphosphatase | D-Fructose 1,6-bisphosphate + Water -> D-Fructose 6-phosphate + hydrogenphosphate | cytosol | 3.1.3.11 | 1005528.3.3812_10.peg or 1005528.3.4889_10.peg or 1005528.3.5211_8.peg | -
PGI: Glucose-6-Phosphate Isomerase | D-Glucose 6-phosphate <-> D-Fructose 6-phosphate | cytosol | 5.3.1.9 | 1005528.3.4990_27.peg | -
PGMT2: phosphoglucomutase | beta D-Glucose 1-phosphate <-> beta-D-glucose 6-phosphate | cytosol | 5.4.2.2 | (ECEC4422_RS14860 or WP_000775783.1) or (WP_000775783.1 or ECEC4422_RS14860) | -
PGMT: Phosphoglucomutase | D-Glucose 1-phosphate <-> D-Glucose 6-phosphate | cytosol | 5.4.2.2, 5.4.2.5, 5.4.2.8 | ECEC4422_RS20020 or (WP_000775783.1 or ECEC4422_RS14860) | -
6PHBG2: Salicin 6 phosphate glucohydrolase | Water + Salicin 6-phosphate -> 2-(Hydroxymethyl)phenol + beta-D-glucose 6-phosphate | cytosol | 3.2.1.86 | ECEC4422_RS07850 or (WP_000110348.1 or WP_001301828.1 or WP_000078748.1 or ECEC4422_RS06890) or (WP_000110348.1 or ECEC4422_RS06890 or WP_001301828.1 or WP_000078748.1) | -
AB6PGH: Arbutin 6-phosphate glucohydrolase | Arbutin 6-phosphate + Water -> D-Glucose 6-phosphate + Hydroquinone | cytosol | 3.2.1.86 | ECEC4422_RS06890 or WP_001301828.1 or WP_000078748.1 or WP_000110348.1 | -
AB6PGH2: Arbutin 6-phosphate glucohydrolase | Arbutin 6-phosphate + Water -> beta-D-glucose 6-phosphate + Hydroquinone | cytosol | 3.2.1.86 | ECEC4422_RS07850 or (WP_000110348.1 or WP_001301828.1 or WP_000078748.1 or ECEC4422_RS06890) or (WP_000110348.1 or WP_000078748.1 or WP_001301828.1 or ECEC4422_RS06890) | -
AHPPM: alpha-D-Hexose 1-phosphate 1,6-phosphomutase | alpha-D-Hexose 1-phosphate <-> alpha-D-Hexose 6-phosphate | cytosol | - | WP_000775783.1 or ECEC4422_RS14860 | -
ALCD2x: alcohol dehydrogenase (ethanol) | Ethanol + Nicotinamide adenine dinucleotide <-> Acetaldehyde + proton + Nicotinamide adenine dinucleotide - reduced | cytosol | 1.1.1.1, 1.1.1.71 | (ECEC4422_RS21700 or ECEC4422_RS00080 or ECEC4422_RS03530 or ECEC4422_RS15690 or ECEC4422_RS14315) or (ECEC4422_RS21700 or ECEC4422_RS00080 or ECEC4422_RS03530 or ECEC4422_RS15690 or ECEC4422_RS14315) | -
ALDD2x: Aldehyde Dehydrogenase (Acetaldehyde, NAD) | Acetaldehyde + Water + Nicotinamide adenine dinucleotide -> Acetate + 2 proton + Nicotinamide adenine dinucleotide - reduced | cytosol | 1.2.1.3, 1.2.1.5 | WP_000153502.1 or WP_000048659.1 or WP_000115947.1 or WP_001459360.1 or WP_001301920.1 | -
ACS: Acetyl Coenzyme A Synthetase | Acetate + ATP + Coenzyme A -> Acetyl-CoA + AMP + Diphosphate | cytosol | 6.2.1.1 | ECEC4422_RS01025 or WP_000078217.1 | -
PDHbr: pyruvate dehydrogenase (dihydrolipoamide) reversible | S-Acetyldihydrolipoamide + Coenzyme A <-> Acetyl-CoA + dihydrolipoamide | cytosol | 2.3.1.12 | ECEC4422_RS22895 | -
PDHc: pyruvate dehydrogenase (dihydrolipoamide dehydrogenase) | dihydrolipoamide + Nicotinamide adenine dinucleotide -> proton + lipoamide + Nicotinamide adenine dinucleotide - reduced | cytosol | 1.8.1.4 | ECEC4422_RS22890 or ECEC4422_RS22890 or ECEC4422_RS21850 | -
ALDD8x: aldehyde dehydrogenase D glyceraldehyde NAD | D-Glyceraldehyde + Water + Nicotinamide adenine dinucleotide -> D-glycerate + 2 proton + Nicotinamide adenine dinucleotide - reduced | cytosol | - | WP_001459360.1 or WP_001301920.1 or WP_000115947.1 or WP_000048659.1 or WP_000153502.1 | -
BGLA1: 6-phospho-beta-glucosidase | 6-Phospho-beta-D-glucosyl-(1,4)-D-glucose + Water -> D-Glucose 6-phosphate + D-glucose | cytosol | 3.2.1.86 | (ECEC4422_RS06890 or WP_001301828.1 or WP_000078748.1 or WP_000110348.1) or (WP_000110348.1 or ECEC4422_RS06890 or WP_001301828.1 or WP_000078748.1) | -
GALM1r: aldose 1-epimerase (glucose), reversible | beta D-glucose <-> D-glucose | cytosol | 5.1.3.3 | (ECEC4422_RS19695 or WP_001167549.1) or ECEC4422_RS19680 | -
HEX1: Hexokinase (D-Glucose:ATP) | ATP + D-glucose -> ADP + D-Glucose 6-phosphate + proton | cytosol | 2.7.1.1, 2.7.1.2 | ECEC4422_RS09260 or WP_000170346.1 | -
ENO: Enolase | D-Glycerate 2-phosphate <-> Water + Phosphoenolpyruvate | cytosol | 4.2.1.11 | 1005528.3.3633_3.peg | -
PYK: Pyruvate Kinase | ADP + proton + Phosphoenolpyruvate -> ATP + Pyruvate | cytosol | 2.7.1.40 | 1005528.3.2368_36.peg or 1005528.3.2561_36.peg | -
LDH_L: L-Lactate Dehydrogenase | L-lactate + Nicotinamide adenine dinucleotide <-> proton + Nicotinamide adenine dinucleotide - reduced + Pyruvate | cytosol | 1.1.1.27 | ECEC4422_RS03455 or ECEC4422_RS03455 | -
PPS: phosphoenolpyruvate synthase | ATP + Water + Pyruvate -> AMP + 2 proton + Phosphoenolpyruvate + hydrogenphosphate | cytosol | 2.7.9.2 | ECEC4422_RS13090 or WP_000069325.1 | -
FRUK: fructose-1-phosphate kinase | ATP + D-Fructose 1-phosphate -> ADP + D-Fructose 1,6-bisphosphate + proton | cytosol | 2.7.1.56 | ((WP_000091263.1 or ECEC4422_RS10430) and unknown gene) or (ECEC4422_RS19690 or WP_000053415.1) | -
G1PPi: Glucose-1-phosphatase, irreversible | D-Glucose 1-phosphate + Water -> D-glucose + hydrogenphosphate | cytosol | - | ECEC4422_RS17945 | -
GLGC: glucose-1-phosphate adenylyltransferase | ATP + D-Glucose 1-phosphate + proton -> ADP alpha-D-glucoside(2-) + Diphosphate | cytosol | 2.7.7.27 | (WP_000253975.1 or ECEC4422_RS04480) and unknown gene | -
HEXb: ATPD-glucose 6-phosphotransferase | ATP + beta D-glucose -> ADP + beta-D-glucose 6-phosphate + proton | cytosol | 2.7.1.1 | WP_000170346.1 or ECEC4422_RS09260 | -
PEHL: 3-Phospho-D-erythronate hydro-lyase | 3-Phospho-D-erythronate <-> Water + Phosphoenol-4-deoxy-3-tetrulosonate | cytosol | - | ECEC4422_RS09840 or WP_001255621.1 | -
PFK_2: Phosphofructokinase | ATP + D-Tagatose 6-phosphate -> ADP + proton + D-Tagatose 1,6-biphosphate | cytosol | 2.7.1.11 | ((ECEC4422_RS10430 or WP_000091263.1) and unknown gene) or ECEC4422_RS01795 or (WP_000053415.1 or ECEC4422_RS19690) | -